Arginine biosynthesis - Streptococcus thermophilus JIM 8232
KEGG pathway stu00220
Organism: Streptococcus thermophilus JIM 8232 (Prokaryotes > Bacteria > Bacilli > Streptococcus)
The steps and any description are KEGG's general ones. This genome's genes are matched to them by orthology.
Class: Metabolism > Amino acid metabolism

[Ornithine biosynthesis, glutamate => ornithine (module M00028, complete in this genome)]
Step 1: L-Glutamate => N-Acetyl-L-glutamate. Acetyl-CoA + L-Glutamate <=> CoA + N-Acetyl-L-glutamate (R00259, EC 2.3.1.1). Catalysed by glutamate N-acetyltransferase / amino-acid N-acetyltransferase: argJ (STH8232_0576).
Step 2: N-Acetyl-L-glutamate => N-Acetyl-L-glutamate 5-phosphate. ATP + N-Acetyl-L-glutamate <=> ADP + N-Acetyl-L-glutamate 5-phosphate (R02649, EC 2.7.2.8). Catalysed by acetylglutamate kinase: argB (STH8232_0577).
Step 3: N-Acetyl-L-glutamate 5-phosphate => N-Acetyl-L-glutamate 5-semialdehyde. N-Acetyl-L-glutamate 5-semialdehyde + Orthophosphate + NADP+ <=> N-Acetyl-L-glutamate 5-phosphate + NADPH + H+ (R03443, EC 1.2.1.38). Catalysed by N-acetyl-gamma-glutamyl-phosphate reductase: argC (STH8232_0575).
Step 4: N-Acetyl-L-glutamate 5-semialdehyde => N-Acetylornithine. N-Acetylornithine + 2-Oxoglutarate <=> N-Acetyl-L-glutamate 5-semialdehyde + L-Glutamate (R02283, EC 2.6.1.11). Catalysed by acetylornithine/N-succinyldiaminopimelate aminotransferase: argD (STH8232_0578).
Step 5: N-Acetylornithine <=> L-Ornithine. N-Acetylornithine + L-Glutamate <=> L-Ornithine + N-Acetyl-L-glutamate (R02282, EC 2.3.1.35). Catalysed by glutamate N-acetyltransferase / amino-acid N-acetyltransferase: argJ.

[Arginine biosynthesis, ornithine => arginine (module M00844, complete in this genome)]
Step 1: Carbamoyl phosphate + L-Ornithine => L-Citrulline. Carbamoyl phosphate + L-Ornithine <=> Orthophosphate + L-Citrulline (R01398, EC 2.1.3.3). Catalysed by ornithine carbamoyltransferase: argF (STH8232_0792).
Step 2: L-Citrulline + L-Aspartate => N-(L-Arginino)succinate. ATP + L-Citrulline + L-Aspartate <=> AMP + Diphosphate + N-(L-Arginino)succinate (R01954, EC 6.3.4.5). Catalysed by argininosuccinate synthase: argG (STH8232_2091).
Step 3: N-(L-Arginino)succinate => L-Arginine + Fumarate. N-(L-Arginino)succinate <=> Fumarate + L-Arginine (R01086, EC 4.3.2.1). Catalysed by argininosuccinate lyase: argH (STH8232_2090).

[Ornithine-ammonia cycle (module M00978, partly present)]
Step 1: Ammonia => L-Glutamine. ATP + L-Glutamate + Ammonia <=> ADP + Orthophosphate + L-Glutamine (R00253, EC 6.3.1.2). Catalysed by glutamine synthetase: glnA (STH8232_2045).
Step 2: L-Glutamine => Carbamoyl phosphate. 2 ATP + L-Glutamine + HCO3- + H2O <=> 2 ADP + Orthophosphate + L-Glutamate + Carbamoyl phosphate (R00575, EC 6.3.5.5). Catalysed by carbamoyl-phosphate synthase large subunit: carB (STH8232_0644); carbamoyl-phosphate synthase small subunit: carA (STH8232_0642).
Step 3: Carbamoyl phosphate => L-Citrulline. Reaction R01398 (argF), as in step 1 of module M00844.
Step 4: L-Citrulline => N-(L-Arginino)succinate. Reaction R01954 (argG), as in step 2 of module M00844.
Step 5: N-(L-Arginino)succinate => L-Arginine. Reaction R01086 (argH), as in step 3 of module M00844.
Step 6: L-Arginine => CO2 + Ammonia. Reaction R13308. No gene is listed for this step.

[Further reactions]
* L-Glutamate <=> Ammonia. L-Glutamate + NADP+ + H2O <=> 2-Oxoglutarate + Ammonia + NADPH + H+ (R00248, EC 1.4.1.4). Catalysed by glutamate dehydrogenase (NADP+): gdhA (STH8232_0534).
* L-Glutamine => Ammonia. L-Glutamine + H2O <=> L-Glutamate + Ammonia (R00256, EC 6.3.5.5). Catalysed by carbamoyl-phosphate synthase large subunit: carB; carbamoyl-phosphate synthase small subunit: carA.
* Urea => Ammonia + HCO3-. Urea + 2 H2O <=> HCO3- + 2 Ammonia (R13420, EC 3.5.1.5). Catalysed by urease subunit alpha: ureC (STH8232_0379); urease subunit beta: ureB (STH8232_0378); urease subunit gamma: ureA (STH8232_0377).
* 2-Oxoglutarate => L-Glutamate. L-Alanine + 2-Oxoglutarate <=> Pyruvate + L-Glutamate (R00258, EC 2.6.1.2). Catalysed by alanine-synthesizing transaminase: STH8232_1880.

[Compounds on the reference map, across all species]
CO2; Ammonia; L-Glutamate; 2-Oxoglutarate; L-Aspartate; L-Arginine; L-Glutamine; L-Ornithine; Urea; Fumarate; Carbamoyl phosphate; L-Citrulline; N-Acetylornithine; N-Acetyl-L-glutamate; Urea-1-carboxylate; N-Acetyl-L-glutamate 5-semialdehyde; N-(L-Arginino)succinate; N-Acetyl-L-glutamate 5-phosphate; N-Acetyl-L-citrulline; LysW-L-glutamate; LysW-L-glutamyl 5-phosphate; LysW-L-glutamate 5-semialdehyde; LysW-L-ornithine

[Modules complete in this genome]
* Ornithine biosynthesis, glutamate => ornithine (M00028)
* Arginine biosynthesis, ornithine => arginine (M00844)

[Related pathways]
* Citrate cycle (TCA cycle); Pyrimidine metabolism; Alanine, aspartate and glutamate metabolism; Arginine and proline metabolism; D-Amino acid metabolism; Nitrogen metabolism
